Glutathione metabolism - Corynebacterium glutamicum K051
KEGG pathway cgu00480
Organism: Corynebacterium glutamicum K051 (Prokaryotes > Bacteria > Actinomycetota > Corynebacterium)
The steps and any description are KEGG's general ones. This genome's genes are matched to them by orthology.
Class: Metabolism > Metabolism of other amino acids

## Reactions
* L-Glutamate => gamma-L-Glutamyl-L-cysteine. ATP + L-Glutamate + L-Cysteine <=> ADP + Orthophosphate + gamma-L-Glutamyl-L-cysteine (R00894, EC 6.3.2.2). Catalysed by glutamate---cysteine ligase / carboxylate-amine ligase: WA5_2640.
* 5-Oxoproline => L-Glutamate. ATP + 5-Oxoproline + 2 H2O <=> ADP + Orthophosphate + L-Glutamate (R00251, EC 3.5.2.9). Catalysed by 5-oxoprolinase (ATP-hydrolysing) subunit A: WA5_0962.
* Glutathione => Glutathione disulfide. Hydrogen peroxide + 2 Glutathione <=> Glutathione disulfide + 2 H2O (R00274, EC 1.11.1.9). Catalysed by glutathione peroxidase: Gpx (WA5_2502).
* Glutathione => Cys-Gly + L-Glutamate. Glutathione + H2O <=> Cys-Gly + L-Glutamate (R00494, EC 3.4.19.13). Catalysed by gamma-glutamyltranspeptidase / glutathione hydrolase: GgtB (WA5_0916).
* Cys-Gly => Glycine + L-Cysteine. Cys-Gly + H2O <=> L-Cysteine + Glycine (R00899, EC 3.4.11.1, 3.4.11.2). Catalysed by leucyl aminopeptidase: PepB (WA5_2124); aminopeptidase N: PepN (WA5_2340).
* Glutathione + L-Amino acid => (5-L-Glutamyl)-L-amino acid + Cys-Gly. Glutathione + L-Amino acid <=> Cys-Gly + (5-L-Glutamyl)-L-amino acid (R01262, EC 2.3.2.2). Catalysed by gamma-glutamyltranspeptidase / glutathione hydrolase: GgtB.
* R-S-Glutathione => R-S-Cysteinylglycine + L-Glutamate. R-S-Glutathione + H2O <=> R-S-Cysteinylglycine + L-Glutamate (R03916, EC 2.3.2.2). Catalysed by gamma-glutamyltranspeptidase / glutathione hydrolase: GgtB.
* R-S-Cysteinylglycine => S-Substituted L-cysteine + Glycine. R-S-Cysteinylglycine + H2O <=> S-Substituted L-cysteine + Glycine (R04951, EC 3.4.11.1, 3.4.11.2). Catalysed by leucyl aminopeptidase: PepB; aminopeptidase N: PepN.
* NADP+ => NADPH. Isocitrate + NADP+ <=> 2-Oxoglutarate + CO2 + NADPH + H+ (R00267, EC 1.1.1.42). Catalysed by isocitrate dehydrogenase: Icd (WA5_0634).
* NADP+ => NADPH. 6-Phospho-D-gluconate + NADP+ <=> D-Ribulose 5-phosphate + CO2 + NADPH + H+ (R01528, EC 1.1.1.44). Catalysed by 6-phosphogluconate dehydrogenase: Gnd (WA5_1396).
* NADP+ => NADPH. beta-D-Glucose 6-phosphate + NADP+ <=> D-Glucono-1,5-lactone 6-phosphate + NADPH + H+ (R02736, EC 1.1.1.363, 1.1.1.49). Catalysed by glucose-6-phosphate 1-dehydrogenase: Zwf (WA5_1514).
* Putrescine => Spermidine. S-Adenosylmethioninamine + Putrescine <=> 5'-Methylthioadenosine + Spermidine (R01920, EC 2.5.1.16). Catalysed by spermidine synthase: SpeE (WA5_2608).
* Cadaverine => Aminopropylcadaverine. S-Adenosylmethioninamine + Cadaverine <=> 5'-Methylthioadenosine + Aminopropylcadaverine (R08359, EC 2.5.1.16). Catalysed by spermidine synthase: SpeE.
